# Triacylglycerol Degradation TG(20:1(13Z)/18:3(6Z,9Z,12Z)/18:1(9Z)) (SMP0013824, PW014688)

Organism: Arabidopsis thaliana
Category: Metabolite Pathway / Metabolic

## Description
In higher plants, the primary seed storage reserve is triacylglycerol rather than carbohydrates. Thus, triacylglycerol degradation is an important pathway from which plants obtain energy for growth. First, triacylglycerol lipase, an enzyme localized to the oil body (storage vacuole) membrane, catalyzes the conversion of a triglyceride into a 1,2-diglyceride. Second, the predicted enzyme diglyceride lipase (coloured orange in the image) is theorized to catalyze the conversion of a 1,2-diglyceride iinto a 2-acylglycerol. Third, a 2-acylglycerol is spontaneously converted into a 1-monoglyceride. Fourth, acylhydrolase catalyzes the conversion of a 1-monoglyceride into glycerol. Fifth, glycerol kinase catalyzes the conversion of glycerol into glycerol 3-phosphate. Sixth, glycerol-3-phosphate dehydrogenase (coloured dark green in the image), localized to the mitochondrial inner membrane, catalyzes the conversion of glycerol 3-phosphate into glycerone phosphate.

## Proteins
glycerol kinase (NHO1, Q9M8L4); acylhydrolase (DSEL, O49523); glycerol 3-phosphate transporter (?, Z0Z000); glycerol-3-phosphate dehydrogenase (SDP6, Q9SS48); diglyceride lipase (?, Z0Z000); triacylglycerol lipase (SDP1, Q9LZA6)

## Metabolites
Adenosine diphosphate; Adenosine triphosphate; DG(20:1(13Z)/18:3(6Z,9Z,12Z)/0:0); Gamma-Linolenic acid; Glycerol; Glycerol 3-phosphate; Glycerone phosphate; Hydrogen Ion; MG(0:0/18:3(6Z,9Z,12Z)/0:0); MG(18:3(6Z,9Z,12Z)/0:0/0:0); Oleic acid; Paullinic acid; TG(20:1(13Z)/18:3(6Z,9Z,12Z)/18:1(9Z)); Water; an electron-transfer quinone; electron-transfer quinol

## Reactions and transport
1. Water + TG(20:1(13Z)/18:3(6Z,9Z,12Z)/18:1(9Z)) => DG(20:1(13Z)/18:3(6Z,9Z,12Z)/0:0) + Oleic acid + Hydrogen Ion; catalysed by triacylglycerol lipase (SDP1); EC 3.1.1.3
2. Water + DG(20:1(13Z)/18:3(6Z,9Z,12Z)/0:0) => MG(0:0/18:3(6Z,9Z,12Z)/0:0) + Hydrogen Ion + Paullinic acid; catalysed by diglyceride lipase (?); EC 3.1.1.34/3.1.1.79
3. MG(0:0/18:3(6Z,9Z,12Z)/0:0) => MG(18:3(6Z,9Z,12Z)/0:0/0:0); spontaneous
4. Water + MG(18:3(6Z,9Z,12Z)/0:0/0:0) => Glycerol + Gamma-Linolenic acid + Hydrogen Ion; catalysed by acylhydrolase (DSEL); EC 3.1.1.23
5. Glycerol + Adenosine triphosphate <=> Adenosine diphosphate + Hydrogen Ion + Glycerol 3-phosphate; catalysed by glycerol kinase (NHO1); EC 2.7.1.30
6. Transport: Glycerol 3-phosphate [Cytosol] => Glycerol 3-phosphate [Mitochondrial Inner Membrane]; transporter: glycerol 3-phosphate transporter (?)
7. Glycerol 3-phosphate + an electron-transfer quinone => Glycerone phosphate + electron-transfer quinol; catalysed by glycerol-3-phosphate dehydrogenase (SDP6); EC 1.1.5.3

## Linked pathways
diacylglycerol and triacylglycerol biosynthesis via TG(20:1(13Z)/18:3(6Z,9Z,12Z)/18:1(9Z))

## References
PMID 22303259, PMID 21477884, PMID 14756771, PMID 12586344, PMID 11130712, PMID 27862469, PMID 11130713